Starch and sucrose metabolism in Bacteroides ovatus ATCC 8483
Subsystem of AGORA 1.03 Bacteroides ovatus ATCC 8483, a genome-scale metabolic model of Bacteroides ovatus ATCC 8483. It holds 22 reactions and 38 genes.

1. Alpha-Amylase, Extracellular (Glygn2 -> Glygn4) (AMY2e)
   glycogen, structure 2 (glycogenin-1,6-{7[1,4-Glc], 4[1,4-Glc]}) + 8 H2O → 8 D-glucose + glycogen, structure 4 (glycogenin-1,6-{2[1,4-Glc], [1,4-Glc]})  (extracellular space)

2. Oligo-1, 6-Glucosidase (Glygn4 -> Glygn5), Extracellular (O16G1e)
   glycogen, structure 4 (glycogenin-1,6-{2[1,4-Glc], [1,4-Glc]}) + H2O → D-glucose + glycogen, structure 5 (glycogenin-2[1,4-Glc])  (extracellular space)

3. Glucoamylase, Extracellular (Glygn5 -> Malt) (GAMYe)
   glycogen, structure 5 (glycogenin-2[1,4-Glc]) + H2O → Tyr-194 of apo-glycogenin protein (primer for glycogen synthesis) + Maltose  (extracellular space)

4. Amylopectin hydrolysis (AMYLOPECTe)
   Amylopectin, 900 repeat units + 299 H2O → 300 maltotriose  (extracellular space)

5. amylose hydrolysis by alpha-1,4-amylase (AMYLe)
   amylose (n=300 repeat units, alpha-1,4-glc) + 199 H2O → 100 D-glucose + 100 Maltose  (extracellular space)

6. 1,4-beta-D-Glucan glucohydrolase (BGLA), EC 3.2.1.21, 3.2.1.74
   cellobiose + H2O → 2 D-glucose  (cytosol)
   Genes: 411476.11.peg.1759 or (411476.11.peg.1766 and 411476.11.peg.1768) or 411476.11.peg.2011 or 411476.11.peg.2224 or (411476.11.peg.2236 and 411476.11.peg.3564) or 411476.11.peg.2306 or 411476.11.peg.2315 or 411476.11.peg.2866 or 411476.11.peg.2884 or 411476.11.peg.3013 or 411476.11.peg.4183 or 411476.11.peg.4741 or (411476.11.peg.816 and 411476.11.peg.817)

7. beta-glucosidase (methyl-alpha-D-glucoside) (MADGBG)
   H2O + alpha-Methyl-D-glucoside ⇌ D-glucose + methanol  (cytosol)
   Genes: 411476.11.peg.1759 or (411476.11.peg.1766 and 411476.11.peg.1768) or 411476.11.peg.2011 or 411476.11.peg.2224 or (411476.11.peg.2236 and 411476.11.peg.3564) or 411476.11.peg.2306 or 411476.11.peg.2315 or 411476.11.peg.2866 or 411476.11.peg.2884 or 411476.11.peg.3013 or 411476.11.peg.4183 or 411476.11.peg.4741 or (411476.11.peg.816 and 411476.11.peg.817)

8. beta-glucosidase (MBDGBG)
   H2O + beta-Methylglucoside ⇌ D-glucose + methanol  (cytosol)
   Genes: 411476.11.peg.1759 or (411476.11.peg.1766 and 411476.11.peg.1768) or 411476.11.peg.2011 or 411476.11.peg.2224 or (411476.11.peg.2236 and 411476.11.peg.3564) or 411476.11.peg.2306 or 411476.11.peg.2315 or 411476.11.peg.2866 or 411476.11.peg.2884 or 411476.11.peg.3013 or 411476.11.peg.4183 or 411476.11.peg.4741 or (411476.11.peg.816 and 411476.11.peg.817)

9. 1,4-beta-D-Glucan glucohydrolase, reversible (BGLAr)
   cellobiose + H2O ⇌ 2 beta D-glucose  (cytosol)
   Genes: 411476.11.peg.1759 or (411476.11.peg.1766 and 411476.11.peg.1768) or 411476.11.peg.2011 or (411476.11.peg.2224 and 411476.11.peg.2497) or (411476.11.peg.2236 and 411476.11.peg.3564) or 411476.11.peg.2306 or 411476.11.peg.2315 or 411476.11.peg.2322 or 411476.11.peg.2330 or (411476.11.peg.2849 and 411476.11.peg.2850) or 411476.11.peg.2866 or 411476.11.peg.2884 or 411476.11.peg.3013 or 411476.11.peg.4183 or 411476.11.peg.4741 or (411476.11.peg.816 and 411476.11.peg.817) or 411476.11.peg.961

10. beta-fructofuranosidase (FFSD), EC 3.2.1.26
   H2O + Sucrose 6-phosphate → D-Fructose + D-Glucose 6-phosphate  (cytosol)
   Genes: 411476.11.peg.3844

11. alpha,alpha-trehalose-phosphate synthase (UDP-forming) (TRE6PS), EC 2.4.1.15
   D-Glucose 6-phosphate + UDPglucose → H+ + alpha,alpha-Trehalose 6-phosphate + UDP  (cytosol)
   Genes: 411476.11.peg.2503

12. trehalose-phosphatase (TRE6PP), EC 3.1.3.12
   H2O + alpha,alpha-Trehalose 6-phosphate → phosphate + Trehalose  (cytosol)
   Genes: 411476.11.peg.2503

13. Alpha, Alpha-Trehalase (TREH), EC 3.2.1.28
   H2O + Trehalose → 2 D-glucose  (cytosol)

14. Glycogen phosphorylase (GLCP3)
   Glycogen + H+ + phosphate ⇌ D-Glucose 1-phosphate + glycogen(n-1)  (cytosol)
   Genes: 411476.11.peg.1709

15. Maltodextrin Glucosidase (Maltotriose) (MLTG1), EC 3.2.1.20
   H2O + maltotriose → D-glucose + Maltose  (cytosol)

16. Amylomaltase (maltotriose) (AMALT1), EC 2.4.1.25
   Maltose + maltotriose → D-glucose + Maltotetraose  (cytosol)
   Genes: 411476.11.peg.2692

17. Amylomaltase (maltotetraose) (AMALT2), EC 2.4.1.25
   Maltose + Maltotetraose → D-glucose + maltopentaose  (cytosol)
   Genes: 411476.11.peg.2692

18. Amylomaltase (maltopentaose) (AMALT3), EC 2.4.1.25
   Maltose + maltopentaose → D-glucose + Maltohexaose  (cytosol)
   Genes: 411476.11.peg.2692

19. Amylomaltase (maltohexaose) (AMALT4), EC 2.4.1.25
   Maltose + Maltohexaose → D-glucose + maltoheptaose  (cytosol)
   Genes: 411476.11.peg.2692

20. Alpha-Glucosidase (MALT), EC 3.2.1.20
   H2O + Maltose → 2 D-glucose  (cytosol)
   Genes: 411476.11.peg.1204 or 411476.11.peg.134 or 411476.11.peg.1463 or 411476.11.peg.1470 or (411476.11.peg.1733 and 411476.11.peg.3933) or 411476.11.peg.1815 or 411476.11.peg.2329 or 411476.11.peg.2498 or 411476.11.peg.3065 or 411476.11.peg.4136

21. maltose O-acetyltransferase (MALTATr), EC 2.3.1.79
   Acetyl-CoA + Maltose ⇌ Acetyl-maltose + CoA  (cytosol)
   Genes: 411476.11.peg.1353

22. pullulane hydrolysis by alpha-1,6 pullulanase and alpha-amylase (PULLe)
   399 H2O + pullulan (n=1200 repeat units, alpha-1,4 and alph-1,6 bounds) → 400 maltotriose  (extracellular space)

Genes: 411476.11.peg.2692, 411476.11.peg.1759, 411476.11.peg.1766, 411476.11.peg.1768, 411476.11.peg.2011, 411476.11.peg.2224, 411476.11.peg.2236, 411476.11.peg.3564, 411476.11.peg.2306, 411476.11.peg.2315, 411476.11.peg.2866, 411476.11.peg.2884, 411476.11.peg.3013, 411476.11.peg.4183, 411476.11.peg.4741, 411476.11.peg.816, 411476.11.peg.817, 411476.11.peg.2497, 411476.11.peg.2322, 411476.11.peg.2330, 411476.11.peg.2849, 411476.11.peg.2850, 411476.11.peg.961, 411476.11.peg.3844, 411476.11.peg.1709, 411476.11.peg.1204, 411476.11.peg.134, 411476.11.peg.1463, 411476.11.peg.1470, 411476.11.peg.1733, 411476.11.peg.3933, 411476.11.peg.1815, 411476.11.peg.2329, 411476.11.peg.2498, 411476.11.peg.3065, 411476.11.peg.4136, 411476.11.peg.1353, 411476.11.peg.2503